525283.9 (emmamglass/PATHGENN): Pentose and glucuronate interconversions
Organism: Fusobacterium nucleatum subsp. nucleatum ATCC 23726
4 reactions and 4 genes.
The model file names no subsystems; reactions are grouped by the subsystem or pathway that their identifiers have in BiGG, VMH, KEGG or MetaCyc, so a group may be only a fragment of its pathway.
The model names genes by KEGG entries, such as fnu:FN1266. These are probably homologs, not this organism's own genes.

- UTP + Glucose-1-phosphate <=> PPi + UDP-glucose in the cytosol. GALU (EC 2.7.7.9), encoded by fnu:FN1266.
- 2-Dehydro-3-deoxy-D-xylonate <=> Glycolaldehyde + Pyruvate in the cytosol. 2-Dehydro-3-Deoxy-D-Pentonate Glycolaldehyde-Lyase (Pyruvate-Forming) (EC 4.1.2.28), encoded by ant:Arnit_0013.
- 2,5-Dioxopentanoate + H2O + NADP <=> NADPH + 2-Oxoglutarate + 2 H+ in the cytosol. 2,5-dioxopentanoate:NADP+ 5-oxidoreductase (EC 1.2.1.26, 1.2.1.3), encoded by fhw:RN87_05310.
- NAD + 2-keto-3-deoxygluconate <=> 2,5-Diketo-3-deoxy-D-gluconate + NADH + H+ in the cytosol. 2-Dehydro-3-deoxy-D-gluconate:NAD+ 5-oxidoreductase (EC 1.1.1.125, 1.1.1.127), encoded by seon:BWZ22_10355.